Pathway: Biosynthesis of various plant secondary metabolites - Herbaspirillum seropedicae Z67
KEGG pathway hsz00999
Organism: Herbaspirillum seropedicae Z67 (Prokaryotes > Bacteria > Betaproteobacteria > Herbaspirillum)
The steps and any description are KEGG's general ones. This genome's genes are matched to them by orthology.
Class: Metabolism > Biosynthesis of other secondary metabolites

[Reactions]
  L-Methionine => S-Adenosyl-L-methionine. Orthophosphate + Diphosphate + S-Adenosyl-L-methionine <=> ATP + L-Methionine + H2O (R00177, EC 2.5.1.6). Catalysed by S-adenosylmethionine synthetase: ACP92_21420.
  cis-beta-D-Glucosyl-2-hydroxycinnamate => cis-2-Hydroxycinnamate. cis-beta-D-Glucosyl-2-hydroxycinnamate + H2O <=> cis-2-Hydroxycinnamate + D-Glucose (R04998, EC 3.2.1.21). Catalysed by beta-glucosidase: ACP92_23910.
  3-Dehydroshikimate => 3,5-Dehydroshikimate. 3-Dehydroshikimate + NADP+ <=> 3,5-Dehydroshikimate + NADPH + H+ (R12885, EC 1.1.1.25). Catalysed by shikimate dehydrogenase: aroE (ACP92_01990).
